One subsystem of JX_bin_29_pep (JianfengLiu1/Biohydrogen_GEMs_iMeta), a genome-scale metabolic model of an organism or community that the file does not name: 41 reactions and 16 genes.
The model file names no subsystems; reactions are grouped by the subsystem or pathway that their identifiers have in BiGG, VMH, KEGG or MetaCyc, so a group may be only a fragment of its pathway.

1. Adenylate kinase, EC 2.7.4.3
   AMP + ATP <=> 2 ADP  (cytosol)
   Genes: JX_bin_29_GM000377

2. Adentylate kinase (GTP), EC 2.7.4.10, 2.7.4.4
   AMP + GTP <=> ADP + GDP  (cytosol)
   Genes: JX_bin_29_GM000377

3. Adentylate kinase (ITP)
   AMP + ITP <=> ADP + IDP  (cytosol)
   Genes: JX_bin_29_GM000377

4. Adenosine kinase, EC 2.7.1.20, 2.7.1.74
   Adenosine + ATP => ADP + AMP + H+  (cytosol)
   Genes: JX_bin_29_GM000377

5. Cytidine deaminase, EC 3.5.4.5
   Cytidine + H2O + H+ => Ammonium + Uridine  (cytosol)
   Genes: JX_bin_29_GM000439

6. Pyrimidine-nucleoside phosphorylase (uracil), EC 2.4.2.2, 2.4.2.3
   Phosphate + Uridine <=> Alpha-D-Ribose 1-phosphate + Uracil  (cytosol)
   Genes: JX_bin_29_GM000543

7. Deoxyuridine phosphorylase, EC 2.4.2.1, 2.4.2.2, 2.4.2.3, 2.4.2.4
   Deoxyuridine + Phosphate <=> 2-Deoxy-D-ribose 1-phosphate + Uracil  (cytosol)
   Genes: JX_bin_29_GM000543

8. Thymidine phosphorylase, EC 2.4.2.2, 2.4.2.4
   Phosphate + Thymidine <=> 2-Deoxy-D-ribose 1-phosphate + Thymine  (cytosol)
   Genes: JX_bin_29_GM000543

9. Uracil phosphoribosyltransferase, EC 2.4.2.9
   5-Phospho-alpha-D-ribose 1-diphosphate + Uracil => Diphosphate + UMP  (cytosol)
   Genes: JX_bin_29_GM000352

10. UMP kinase, EC 2.7.4.14, 2.7.4.22, 2.7.4.4
   ATP + UMP <=> ADP + UDP  (cytosol)
   Genes: JX_bin_29_GM000459 or JX_bin_29_GM000876

11. Uridine kinase  ATPUridine, EC 2.7.1.213, 2.7.1.48
   ATP + Uridine => ADP + H+ + UMP  (cytosol)
   Genes: JX_bin_29_GM000643

12. Uridine kinase (GTP:Uridine), EC 2.7.1.48
   GTP + Uridine => GDP + H+ + UMP  (cytosol)
   Genes: JX_bin_29_GM000643

13. ATP:cytidine 5'-phosphotransferase, EC 2.7.1.213, 2.7.1.48
   ATP + Cytidine => ADP + CMP + H+  (cytosol)
   Genes: JX_bin_29_GM000643

14. Cytidine kinase (GTP), EC 2.7.1.213, 2.7.1.48
   Cytidine + GTP => CMP + GDP + H+  (cytosol)
   Genes: JX_bin_29_GM000643

15. Cytidylate kinase (CMP), EC 2.7.4.14, 2.7.4.25
   ATP + CMP <=> ADP + CDP  (cytosol)
   Genes: JX_bin_29_GM000876

16. Pyruvate kinase(4), EC 2.7.1.40
   CDP + H+ + Phosphoenolpyruvate => CTP + Pyruvate  (cytosol)
   Genes: JX_bin_29_GM000160

17. Ribonucleoside triphosphate reductase  CTP, EC 1.17.4.2
   CTP + Reduced thioredoxin => DCTP + H2O + Oxidized thioredoxin  (cytosol)

18. Nucleoside-diphosphate kinase (ATP:dCDP), EC 2.7.4.6
   ATP + DCDP <=> ADP + DCTP  (cytosol)

19. Cytidylate kinase (dCMP), EC 2.7.4.13, 2.7.4.14, 2.7.4.25
   ATP + DCMP <=> ADP + DCDP  (cytosol)
   Genes: JX_bin_29_GM000876

20. Deoxyadenylate kinase, EC 2.7.4.11, 2.7.4.13, 2.7.4.3
   ATP + DAMP <=> ADP + DADP  (cytosol)
   Genes: JX_bin_29_GM000377

21. Deoxyguanylate kinase (dGMP:ATP), EC 2.7.4.12, 2.7.4.13, 2.7.4.8
   ATP + DGMP <=> ADP + DGDP  (cytosol)
   Genes: JX_bin_29_GM000635

22. Diguanylate cyclase
   2 GTP => Cyclic diguanosine monophosphate + 2 Diphosphate  (cytosol)
   Genes: JX_bin_29_GM000210 or JX_bin_29_GM000784

23. Guanylate cyclase, EC 4.6.1.1, 4.6.1.2
   GTP => 3',5'-Cyclic GMP + Diphosphate  (cytosol)
   Genes: JX_bin_29_GM000784

24. 3',5'-cyclic-nucleotide phosphodiesterase, EC 3.1.4.17, 3.1.4.35
   3',5'-Cyclic GMP + H2O => GMP + H+  (cytosol)
   Genes: JX_bin_29_GM000210 or JX_bin_29_GM000784

25. Guanylate kinase (GMP:ATP), EC 2.7.4.8
   ATP + GMP <=> ADP + GDP  (cytosol)
   Genes: JX_bin_29_GM000635

26. Guanine phosphoribosyltransferase, EC 2.4.2.22, 2.4.2.7, 2.4.2.8
   Guanine + 5-Phospho-alpha-D-ribose 1-diphosphate => GMP + Diphosphate  (cytosol)
   Genes: JX_bin_29_GM000355

27. Linear diguanylate phosphodiesterase
   5-Phosphoguanylyl(3->5)guanosine + H2O => 2 GMP + H+  (cytosol)

28. Nicotinate-nucleotide adenylyltransferase, EC 2.7.7.1, 2.7.7.18
   ATP + H+ + Nicotinate D-ribonucleotide <=> Deamino-NAD+ + Diphosphate  (cytosol)

29. Nucleoside-triphosphatase (GTP), EC 3.6.1.15, 3.6.1.5, 3.6.5.1, 3.6.5.2, 3.6.5.3, 3.6.5.4, 3.6.5.5, 3.6.5.6
   GTP + H2O => GDP + H+ + Phosphate  (cytosol)
   Genes: JX_bin_29_GM000414 or (JX_bin_29_GM000414 and JX_bin_29_GM000415)

30. Nucleoside triphosphate pyrophosphorylase (dttp), EC 3.6.1.19, 3.6.1.9
   DTTP + H2O => DTMP + H+ + Diphosphate  (cytosol)
   Genes: JX_bin_29_GM000154

31. DTMP kinase, EC 2.7.4.12, 2.7.4.13, 2.7.4.9
   ATP + DTMP <=> ADP + DTDP  (cytosol)
   Genes: JX_bin_29_GM000660

32. Pyruvate kinase(2), EC 2.7.1.40
   H+ + Phosphoenolpyruvate + UDP => Pyruvate + UTP  (cytosol)
   Genes: JX_bin_29_GM000160

33. Nucleoside triphosphate pyrophosphorylase (utp), EC 3.6.1.8, 3.6.1.9
   H2O + UTP => H+ + Diphosphate + UMP  (cytosol)
   Genes: JX_bin_29_GM000154

34. Ribonucleoside triphosphate reductase  UTP, EC 1.17.4.2
   Reduced thioredoxin + UTP => DUTP + H2O + Oxidized thioredoxin  (cytosol)

35. DUTP diphosphatase, EC 3.6.1.-, 3.6.1.23, 3.6.1.9
   DUTP + H2O => DUMP + H+ + Diphosphate  (cytosol)

36. 5'-nucleotidase (dUMP), EC 3.1.3.5, 3.1.3.89
   DUMP + H2O => Deoxyuridine + Phosphate  (cytosol)

37. Uridylate kinase (dUMP), EC 2.7.4.13, 2.7.4.4, 2.7.4.9
   ATP + DUMP <=> ADP + DUDP  (cytosol)
   Genes: JX_bin_29_GM000459

38. Pyruvate kinase(3), EC 2.7.1.40
   GDP + H+ + Phosphoenolpyruvate => GTP + Pyruvate  (cytosol)
   Genes: JX_bin_29_GM000160

39. Ribonucleoside-diphosphate reductase (GDP), EC 1.17.4.1
   GDP + Reduced thioredoxin => DGDP + H2O + Oxidized thioredoxin  (cytosol)

40. Ribonucleoside-diphosphate reductase (ADP), EC 1.17.4.1
   ADP + Reduced thioredoxin => DADP + H2O + Oxidized thioredoxin  (cytosol)

41. Ribonucleoside-diphosphate reductase (UDP), EC 1.17.4.1
   Reduced thioredoxin + UDP => DUDP + H2O + Oxidized thioredoxin  (cytosol)

Subsystem: Nucleotide Salvage Pathway